One subsystem of AGORA2 Lactobacillus casei casei BL23, a genome-scale metabolic model of Lactobacillus casei casei BL23, version 2.01: 15 reactions and 17 genes.
Reactions are grouped by the subsystem they have in other AGORA2 strains.

- 5 Methyltetrahydropteroyltri L glutamate + S-Adenosyl-L-homocysteine + H+ <-> S-Adenosyl-L-methionine + Tetrahydropteroyltri L glutamate in the cytoplasm. Methyltransferase (EC 2.1.1.-), encoded by 543734.4.peg.647.
- S-Adenosyl-L-homocysteine + H2O <-> Adenine + S-Ribosyl-L-homocysteine in the cytoplasm. S-adenosylhomocysteine nucleosidase reversible (EC 3.2.2.9), encoded by 543734.4.peg.1426.
- S-Ribosyl-L-homocysteine -> 4,5-dihydroxy-2,3-pentanedione + L-homocysteine in the cytoplasm. S-ribosylhomocysteine cleavage enzyme (EC 4.4.1.21), encoded by 543734.4.peg.794.
- L-homocysteine + L-serine -> L-cystathionine + H2O in the cytoplasm. Cystathionine Beta-Synthase (EC 4.2.1.22), encoded by 543734.4.524_5.peg.
- L-cystathionine + H2O -> 2-Oxobutanoate + L-cysteine + Ammonium in the cytoplasm. Cystathionine G-Lyase (EC 4.4.1.1), encoded by 543734.4.peg.626.
- L-cysteine + H2O -> Hydrogen sulfide + Ammonium + Pyruvate in the cytoplasm. Cysteine Desulfhydrase (EC 4.4.1.1), encoded by 543734.4.peg.626.
- O-Acetyl-L-serine + Hydrogen sulfide -> Acetate + L-cysteine + H+ in the cytoplasm. cysteine synthase (EC 2.5.1.47), encoded by 543734.4.524_5.peg.
- O-Acetyl-L-serine + Reduced thioredoxin + thiosulfate(2-) <-> Acetate + L-cysteine + H+ + Sulfite + Oxidized thioredoxin in the cytoplasm. cysteine synthase (Thiosulfate) (EC 2.5.1.47), encoded by 543734.4.peg.524.
- L-Methionine Sulfoxide + Reduced thioredoxin <-> H2O + L-methionine + Oxidized thioredoxin in the cytoplasm. L-methionine-S-oxide reductase, reversible (EC 1.8.4.13, 1.8.4.14), encoded by 543734.4.peg.1331 or 543734.4.peg.1519.
- ATP + H2O + L-methionine -> S-Adenosyl-L-methionine + phosphate + Diphosphate in the cytoplasm. Methionine Adenosyltransferase (EC 2.5.1.6), encoded by 543734.4.peg.870.
- L-cystathionine + H2O -> L-homocysteine + Ammonium + Pyruvate in the cytoplasm. cystathionine b-lyase (EC 4.4.1.8), encoded by 543734.4.928.peg.
- 5 Methyltetrahydropteroyltri L glutamate + L-homocysteine -> L-methionine + Tetrahydropteroyltri L glutamate in the cytoplasm. 5 methyltetrahydropteroyltriglutamate homocysteine S methyltransferase (EC 2.1.1.14), encoded by 543734.4.647_18.peg.
- L-homoserine + Succinyl-CoA -> CoA + O-Succinyl-L-homoserine in the cytoplasm. homoserine O-succinyltransferase (EC 2.3.1.46), encoded by 543734.4.523.peg.
- Acetyl-CoA + L-serine -> O-Acetyl-L-serine + CoA in the cytoplasm. Serine acetyltransferase (EC 2.3.1.30), encoded by 543734.4.2460_4.peg or 543734.4.2934_4.peg or 543734.4.87_3.peg.
- L-serine -> Ammonium + Pyruvate in the cytoplasm. L-Serine Ammonia-Lyase Ec:4.3.1.17, encoded by 543734.4.peg.1328 and 543734.4.peg.1329.

Genes: 543734.4.peg.647, 543734.4.peg.1426, 543734.4.peg.626, 543734.4.524_5.peg, 543734.4.peg.524, 543734.4.928.peg, 543734.4.523.peg, 543734.4.peg.870, 543734.4.peg.1331, 543734.4.peg.1519, 543734.4.647_18.peg, 543734.4.peg.794, 543734.4.2460_4.peg, 543734.4.2934_4.peg, 543734.4.87_3.peg, 543734.4.peg.1328, 543734.4.peg.1329

Subsystem: Methionine and cysteine metabolism